Pathway: Phenylalanine, tyrosine and tryptophan biosynthesis - Klebsiella variicola At-22
KEGG pathway kva00400
Organism: Klebsiella variicola At-22 (Prokaryotes > Bacteria > Enterobacteria > Klebsiella)
Genes are placed on KEGG's reference pathway by orthology. The organism may not use every step.
Class: Metabolism > Amino acid metabolism

Shikimate pathway, phosphoenolpyruvate + erythrose-4P => chorismate (module M00022, complete in this genome)
1) Phosphoenolpyruvate + D-Erythrose 4-phosphate => 2-Dehydro-3-deoxy-D-arabino-heptonate 7-phosphate. Phosphoenolpyruvate + D-Erythrose 4-phosphate + H2O <=> 2-Dehydro-3-deoxy-D-arabino-heptonate 7-phosphate + Orthophosphate (R01826, EC 2.5.1.54). Catalysed by 3-deoxy-7-phosphoheptulonate synthase: Kvar_1143, Kvar_2029, Kvar_3619.
2) 2-Dehydro-3-deoxy-D-arabino-heptonate 7-phosphate => 3-Dehydroquinate. 2-Dehydro-3-deoxy-D-arabino-heptonate 7-phosphate <=> 3-Dehydroquinate + Orthophosphate (R03083, EC 4.2.3.4). Catalysed by 3-dehydroquinate synthase: Kvar_0341.
3) 3-Dehydroquinate <=> 3-Dehydroshikimate. 3-Dehydroquinate <=> 3-Dehydroshikimate + H2O (R03084, EC 4.2.1.10). Catalysed by 3-dehydroquinate dehydratase I: Kvar_4310; 3-dehydroquinate dehydratase II: Kvar_0436.
4) 3-Dehydroshikimate <=> Shikimate. Shikimate + NADP+ <=> 3-Dehydroshikimate + NADPH + H+ (R02413, EC 1.1.1.25). Catalysed by shikimate dehydrogenase: Kvar_0422, Kvar_4845.
5) Shikimate => Shikimate 3-phosphate. ATP + Shikimate <=> ADP + Shikimate 3-phosphate (R02412, EC 2.7.1.71). Catalysed by shikimate kinase: Kvar_0340, Kvar_4049.
6) Shikimate 3-phosphate <=> 5-O-(1-Carboxyvinyl)-3-phosphoshikimate. Phosphoenolpyruvate + Shikimate 3-phosphate <=> Orthophosphate + 5-O-(1-Carboxyvinyl)-3-phosphoshikimate (R03460, EC 2.5.1.19). Catalysed by 3-phosphoshikimate 1-carboxyvinyltransferase: Kvar_3440.
7) 5-O-(1-Carboxyvinyl)-3-phosphoshikimate => Chorismate. 5-O-(1-Carboxyvinyl)-3-phosphoshikimate <=> Chorismate + Orthophosphate (R01714, EC 4.2.3.5). Catalysed by chorismate synthase: Kvar_1330.

Tryptophan biosynthesis, chorismate => tryptophan (module M00023, complete in this genome)
1) Chorismate => Anthranilate. Chorismate + Ammonia <=> Anthranilate + Pyruvate + H2O (R00985, EC 4.1.3.27). Catalysed by anthranilate synthase component I: Kvar_3053; anthranilate synthase/phosphoribosyltransferase: Kvar_3054. Alternatively: Chorismate + L-Glutamine <=> Anthranilate + Pyruvate + L-Glutamate (R00986, EC 4.1.3.27). Catalysed by anthranilate synthase component I: Kvar_3053; anthranilate synthase/phosphoribosyltransferase: Kvar_3054.
2) Anthranilate <=> N-(5-Phospho-D-ribosyl)anthranilate. N-(5-Phospho-D-ribosyl)anthranilate + Diphosphate <=> Anthranilate + 5-Phospho-alpha-D-ribose 1-diphosphate (R01073, EC 2.4.2.18). Catalysed by anthranilate synthase/phosphoribosyltransferase: Kvar_3054.
3) N-(5-Phospho-D-ribosyl)anthranilate <=> 1-(2-Carboxyphenylamino)-1-deoxy-D-ribulose 5-phosphate (R03509, EC 5.3.1.24). Catalysed by indole-3-glycerol phosphate synthase / phosphoribosylanthranilate isomerase: Kvar_3055.
4) 1-(2-Carboxyphenylamino)-1-deoxy-D-ribulose 5-phosphate <=> Indoleglycerol phosphate. 1-(2-Carboxyphenylamino)-1-deoxy-D-ribulose 5-phosphate <=> Indoleglycerol phosphate + CO2 + H2O (R03508, EC 4.1.1.48). Catalysed by indole-3-glycerol phosphate synthase / phosphoribosylanthranilate isomerase: Kvar_3055.
5) Indoleglycerol phosphate <=> L-Tryptophan. L-Serine + Indoleglycerol phosphate <=> L-Tryptophan + D-Glyceraldehyde 3-phosphate + H2O (R02722, EC 4.2.1.20). Catalysed by tryptophan synthase alpha chain: Kvar_3057; tryptophan synthase beta chain: Kvar_3056.

Phenylalanine biosynthesis, chorismate => phenylpyruvate => phenylalanine (module M00024, complete in this genome)
1) Chorismate <=> Prephenate (R01715, EC 5.4.99.5). Catalysed by chorismate mutase / prephenate dehydratase: Kvar_1146; chorismate mutase / prephenate dehydrogenase: Kvar_1144.
2) Prephenate => Phenylpyruvate. Prephenate <=> Phenylpyruvate + H2O + CO2 (R01373, EC 4.2.1.51, 4.2.1.91). Catalysed by cyclohexadienyl dehydratase: Kvar_1086; chorismate mutase / prephenate dehydratase: Kvar_1146.
3) Phenylpyruvate <=> L-Phenylalanine. L-Phenylalanine + 2-Oxoglutarate <=> Phenylpyruvate + L-Glutamate (R00694, EC 2.6.1.1, 2.6.1.57, 2.6.1.9). Catalysed by aspartate aminotransferase: Kvar_1674, Kvar_3162, Kvar_4111; aspartate aminotransferase: Kvar_3421; histidinol-phosphate aminotransferase: Kvar_1578; aromatic-amino-acid transaminase: Kvar_2936, Kvar_4807.

Tyrosine biosynthesis, chorismate => HPP => tyrosine (module M00025, complete in this genome)
1) Chorismate <=> Prephenate. Reaction R01715 (Kvar_1146, Kvar_1144), as in step 1 of module M00024.
2) Prephenate <=> 3-(4-Hydroxyphenyl)pyruvate. Prephenate + NAD+ <=> 3-(4-Hydroxyphenyl)pyruvate + CO2 + NADH + H+ (R01728, EC 1.3.1.12). Catalysed by chorismate mutase / prephenate dehydrogenase: Kvar_1144.
3) 3-(4-Hydroxyphenyl)pyruvate <=> L-Tyrosine. L-Tyrosine + 2-Oxoglutarate <=> 3-(4-Hydroxyphenyl)pyruvate + L-Glutamate (R00734, EC 2.6.1.1, 2.6.1.57, 2.6.1.9). Catalysed by aspartate aminotransferase: Kvar_1674, Kvar_3162, Kvar_4111; aspartate aminotransferase: Kvar_3421; histidinol-phosphate aminotransferase: Kvar_1578; aromatic-amino-acid transaminase: Kvar_2936, Kvar_4807.

Further reactions
* Prephenate => L-Arogenate. Oxaloacetate + L-Arogenate <=> L-Aspartate + Prephenate (R01731, EC 2.6.1.57). Catalysed by aromatic-amino-acid transaminase: Kvar_2936, Kvar_4807.
* L-Arogenate => L-Phenylalanine. L-Arogenate <=> L-Phenylalanine + H2O + CO2 (R00691, EC 4.2.1.51, 4.2.1.91). Catalysed by cyclohexadienyl dehydratase: Kvar_1086; chorismate mutase / prephenate dehydratase: Kvar_1146.
* 3-Dehydroshikimate => 3,4-Dihydroxybenzoate. 3-Dehydroshikimate <=> 3,4-Dihydroxybenzoate + H2O (R01627, EC 4.2.1.118). Catalysed by 3-dehydroshikimate dehydratase: Kvar_2145.
* Shikimate <=> 3-Dehydroshikimate. Shikimate + PQQ <=> 3-Dehydroshikimate + PQQH2 (R02415, EC 1.1.5.8). Catalysed by quinate dehydrogenase (quinone): Kvar_1995, Kvar_2352.
* Indoleglycerol phosphate <=> Indole. Indoleglycerol phosphate <=> Indole + D-Glyceraldehyde 3-phosphate (R02340, EC 4.2.1.20). Catalysed by tryptophan synthase alpha chain: Kvar_3057; tryptophan synthase beta chain: Kvar_3056.
* Indole => L-Tryptophan. L-Serine + Indole <=> L-Tryptophan + H2O (R00674, EC 4.2.1.20). Catalysed by tryptophan synthase alpha chain: Kvar_3057; tryptophan synthase beta chain: Kvar_3056.
* Quinate <=> 3-Dehydroquinate. Quinate + PQQ <=> PQQH2 + 3-Dehydroquinate (R01873, EC 1.1.5.8). Catalysed by quinate dehydrogenase (quinone): Kvar_1995, Kvar_2352.

Modules complete in this genome
* Shikimate pathway, phosphoenolpyruvate + erythrose-4P => chorismate (M00022)
* Tryptophan biosynthesis, chorismate => tryptophan (M00023)
* Phenylalanine biosynthesis, chorismate => phenylpyruvate => phenylalanine (M00024)
* Tyrosine biosynthesis, chorismate => HPP => tyrosine (M00025)
